E. coli iJR904 (bioasp/meneco-pp): Anaplerotic Reactions
Organism: an organism or community that the file does not name
6 reactions.
The model file names no subsystems; reactions are grouped by the subsystem or pathway that their identifiers have in BiGG, VMH, KEGG or MetaCyc, so a group may be only a fragment of its pathway.

1. Isocitrate lyase, EC 4.1.3.1
   Isocitrate -> Succinate + Glyoxylate  (cytosol)

2. Malate synthase, EC 2.3.3.9
   Acetyl-CoA + Glyoxylate + H2O -> H+ + mal-L + CoA  (cytosol)

3. Malic enzyme (NAD), EC 1.1.1.38, 1.1.1.39
   mal-L + NAD+ -> Pyruvate + CO2 + NADH  (cytosol)

4. Inorganic diphosphatase, EC 3.6.1.1
   H2O + Diphosphate -> H+ + 2 Phosphate  (cytosol)

5. Phosphoenolpyruvate carboxylase, EC 4.1.1.31
   CO2 + H2O + Phosphoenolpyruvate -> H+ + Phosphate + Oxaloacetate  (cytosol)

6. Phosphoenolpyruvate carboxykinase, EC 4.1.1.49
   ATP C10H12N5O13P3 + Oxaloacetate -> CO2 + ADP C10H12N5O10P2 + Phosphoenolpyruvate  (cytosol)